Ether lipid metabolism - Microbulbifer sp. GL-2
KEGG pathway micz00565
Organism: Microbulbifer sp. GL-2 (Prokaryotes > Bacteria > other Gammaproteobacteria > Microbulbifer)
Projected from a reference pathway through KEGG orthologs, so not all of it need apply to this organism.
Class: Metabolism > Lipid metabolism

Reactions:
* O-1-Alk-1-enyl-2-acyl-sn-glycero-3-phosphoethanolamine => 1-(1-Alkenyl)-sn-glycero-3-phosphoethanolamine. O-1-Alk-1-enyl-2-acyl-sn-glycero-3-phosphoethanolamine + H2O <=> 1-(1-Alkenyl)-sn-glycero-3-phosphoethanolamine + Carboxylate (R07379, EC 3.1.1.4). Catalysed by phospholipase A1/A2: GL2_22520.
* 1-Radyl-2-acyl-sn-glycero-3-phosphocholine => 1-Organyl-2-lyso-sn-glycero-3-phosphocholine. 1-Radyl-2-acyl-sn-glycero-3-phosphocholine + H2O <=> 1-Organyl-2-lyso-sn-glycero-3-phosphocholine + Carboxylate (R07387, EC 3.1.1.4). Catalysed by phospholipase A1/A2: GL2_22520.
